A KEGG organism pathway
Organism: Salmonella enterica subsp. enterica serovar Newport USMARC-S3124.1 (Prokaryotes > Bacteria > Enterobacteria > Salmonella)
The steps and any description are KEGG's general ones. This genome's genes are matched to them by orthology.

Reaction sequence 1
(1) L-Glutamate => N-Acetyl-L-glutamate. Acetyl-CoA + L-Glutamate <=> CoA + N-Acetyl-L-glutamate (R00259, EC 2.3.1.1). Catalysed by amino-acid N-acetyltransferase: SN31241_41020.
(2) N-Acetyl-L-glutamate => N-Acetyl-L-glutamate 5-phosphate. ATP + N-Acetyl-L-glutamate <=> ADP + N-Acetyl-L-glutamate 5-phosphate (R02649, EC 2.7.2.8). Catalysed by acetylglutamate kinase: SN31241_45640.
(3) N-Acetyl-L-glutamate 5-phosphate => N-Acetyl-L-glutamate 5-semialdehyde. N-Acetyl-L-glutamate 5-semialdehyde + Orthophosphate + NADP+ <=> N-Acetyl-L-glutamate 5-phosphate + NADPH + H+ (R03443, EC 1.2.1.38). Catalysed by N-acetyl-gamma-glutamyl-phosphate reductase: SN31241_45650.
(4) N-Acetyl-L-glutamate 5-semialdehyde => N-Acetylornithine. N-Acetylornithine + 2-Oxoglutarate <=> N-Acetyl-L-glutamate 5-semialdehyde + L-Glutamate (R02283, EC 2.6.1.11). Catalysed by acetylornithine/N-succinyldiaminopimelate aminotransferase: SN31241_4200.
(5) N-Acetylornithine => L-Ornithine. N-Acetylornithine + H2O <=> Acetate + L-Ornithine (R00669, EC 3.5.1.16). Catalysed by acetylornithine deacetylase: SN31241_45660.

Reaction sequence 2
(1) Carbamoyl phosphate + L-Ornithine => L-Citrulline. Carbamoyl phosphate + L-Ornithine <=> Orthophosphate + L-Citrulline (R01398, EC 2.1.3.3). Catalysed by ornithine carbamoyltransferase: SN31241_8350, SN31241_8390.
(2) L-Citrulline + L-Aspartate => N-(L-Arginino)succinate. ATP + L-Citrulline + L-Aspartate <=> AMP + Diphosphate + N-(L-Arginino)succinate (R01954, EC 6.3.4.5). Catalysed by argininosuccinate synthase: SN31241_44130.
(3) N-(L-Arginino)succinate => L-Arginine + Fumarate. N-(L-Arginino)succinate <=> Fumarate + L-Arginine (R01086, EC 4.3.2.1). Catalysed by argininosuccinate lyase: SN31241_45630.

Reaction sequence 3 (genes listed for only part of it)
(1) Ammonia => L-Glutamine. ATP + L-Glutamate + Ammonia <=> ADP + Orthophosphate + L-Glutamine (R00253, EC 6.3.1.2). Catalysed by glutamine synthetase: SN31241_47270.
(2) L-Glutamine => Carbamoyl phosphate. 2 ATP + L-Glutamine + HCO3- + H2O <=> 2 ADP + Orthophosphate + L-Glutamate + Carbamoyl phosphate (R00575, EC 6.3.5.5). Catalysed by carbamoyl-phosphate synthase large subunit: SN31241_10460; carbamoyl-phosphate synthase small subunit: SN31241_10450.
(3) Carbamoyl phosphate => L-Citrulline. Reaction R01398 (SN31241_8350, SN31241_8390), as in step 1 of reaction sequence 2.
(4) L-Citrulline => N-(L-Arginino)succinate. Reaction R01954 (SN31241_44130), as in step 2 of reaction sequence 2.
(5) N-(L-Arginino)succinate => L-Arginine. Reaction R01086 (SN31241_45630), as in step 3 of reaction sequence 2.
(6) L-Arginine => CO2 + Ammonia. Reaction R13308. No gene is listed for this step.

Further reactions
* N-Acetyl-L-citrulline => L-Citrulline. N-Acetyl-L-citrulline + H2O <=> Acetate + L-Citrulline (R09107, EC 3.5.1.16). Catalysed by acetylornithine deacetylase: SN31241_45660.
* L-Glutamate <=> Ammonia. L-Glutamate + NAD+ + H2O <=> 2-Oxoglutarate + Ammonia + NADH + H+ (R00243, EC 1.4.1.3). Catalysed by glutamate dehydrogenase (NAD(P)+): SN31241_28790.
* Ammonia <=> Carbamoyl phosphate. ATP + Ammonia + HCO3- <=> ADP + Carbamoyl phosphate + H2O (R00150, EC 2.7.2.2). Catalysed by carbamate kinase: SN31241_15380, SN31241_8360.
* L-Glutamate <=> Ammonia. L-Glutamate + NADP+ + H2O <=> 2-Oxoglutarate + Ammonia + NADPH + H+ (R00248, EC 1.4.1.3, 1.4.1.4). Catalysed by glutamate dehydrogenase (NAD(P)+): SN31241_28790; glutamate dehydrogenase (NADP+): SN31241_23720.
* L-Arginine <=> L-Citrulline. L-Arginine + H2O <=> L-Citrulline + Ammonia (R00552, EC 3.5.3.6). Catalysed by arginine deiminase: SN31241_8370.
* L-Glutamine => Ammonia. L-Glutamine + H2O <=> L-Glutamate + Ammonia (R00256, EC 3.5.1.2, 6.3.5.5). Catalysed by glutaminase: SN31241_25980; carbamoyl-phosphate synthase large subunit: SN31241_10460; carbamoyl-phosphate synthase small subunit: SN31241_10450.
* 2-Oxoglutarate => L-Glutamate. L-Alanine + 2-Oxoglutarate <=> Pyruvate + L-Glutamate (R00258, EC 2.6.1.2). Catalysed by alanine-synthesizing transaminase: SN31241_34360.
* 2-Oxoglutarate => L-Glutamate. L-Aspartate + 2-Oxoglutarate <=> Oxaloacetate + L-Glutamate (R00355, EC 2.6.1.1). Catalysed by aspartate aminotransferase: SN31241_20110.

Compounds on the reference map, across all species
CO2; Ammonia; L-Glutamate; 2-Oxoglutarate; L-Aspartate; L-Arginine; L-Glutamine; L-Ornithine; Urea; Fumarate; Carbamoyl phosphate; L-Citrulline; N-Acetylornithine; N-Acetyl-L-glutamate; Urea-1-carboxylate; N-Acetyl-L-glutamate 5-semialdehyde; N-(L-Arginino)succinate; N-Acetyl-L-glutamate 5-phosphate; N-Acetyl-L-citrulline; LysW-L-glutamate; LysW-L-glutamyl 5-phosphate; LysW-L-glutamate 5-semialdehyde; LysW-L-ornithine

The pathway described above: Arginine biosynthesis - Salmonella enterica subsp. enterica serovar Newport USMARC-S3124.1
KEGG pathway senn00220
Class: Metabolism > Amino acid metabolism

Modules complete in this genome
* Ornithine biosynthesis, glutamate => ornithine (M00028)
* Arginine biosynthesis, ornithine => arginine (M00844)

Related pathways
* Citrate cycle (TCA cycle); Pyrimidine metabolism; Alanine, aspartate and glutamate metabolism; Arginine and proline metabolism; D-Amino acid metabolism; Nitrogen metabolism
